One subsystem of bsubtilis (hollowjellyfish0405/GEM-Analysis-gapseq-AlphaGEM-Zebrafish), a genome-scale metabolic model of an organism or community that the file does not name: 44 reactions and 10 genes.

reaction | equation | compartment | EC | gene rule | PMID
Succinate:CoA ligase (ADP-forming) | ATP + CoA + Succinate ⇌ Phosphate + ADP + Succinyl-CoA | cytosol | 6.2.1.5 | sp_P80865_P80865 and sp_P80886_P80886 | -
Succinyl-CoA:acetyl-CoA C-acyltransferase | CoA + 3-Oxoadipyl-CoA → Acetyl-CoA + Succinyl-CoA | cytosol | 2.3.1.9, 2.3.1.16 | (sp_O32177_O32177 and sp_P45855_P45855) or sp_O07618_O07618 | -
(S)-3-Hydroxybutanoyl-CoA:NAD+ oxidoreductase | NAD + (S)-3-Hydroxybutyryl-CoA ⇌ H+ + NADH + Acetoacetyl-CoA | cytosol | 1.1.1.35 | sp_O32178_O32178 | -
Itaconate:CoA ligase (ADP-forming) | H+ + ATP + CoA + Itaconate ⇌ Phosphate + ADP + Itaconyl-CoA | cytosol | 6.2.1.5 | sp_P80865_P80865 and sp_P80886_P80886 | -
3-Hydroxypropionyl-CoA hydro-lyase | 3-Hydroxypropanoyl-CoA ⇌ H2O + Acrylyl-CoA | cytosol | 4.2.1.17 | sp_P94549_P94549 or sp_O34893_O34893 | -
3-Hydroxyisopentyl-CoA hydro-lyase | 3-Hydroxyisovaleryl-CoA ⇌ H2O + H+ + Dimethylacryloyl-CoA | cytosol | 4.2.1.17 | sp_P94549_P94549 | -
(S)-3-Hydroxydodecanoyl-CoA hydro-lyase | (S)-3-Hydroxydodecanoyl-CoA ⇌ H2O + (2E)-Dodecenoyl-CoA | cytosol | 4.2.1.74 | sp_O07533_O07533 or sp_P94549_P94549 or sp_O34893_O34893 | -
(2S,3S)-3-Hydroxy-2-methylbutanoyl-CoA hydro-liase | 2-methyl-3-hydroxy-butyryl-CoA ⇌ H2O + Tiglyl-CoA | cytosol | 4.2.1.17 | sp_P94549_P94549 | -
Enoyl-CoA-hydratase-1 | H2O + H+ + Tiglyl-CoA ⇌ 3-Hydroxy-2-methyl-butyryl-CoA | cytosol | 4.2.1.17 | sp_P94549_P94549 | -
(S)-3-Hydroxyisobutyryl-CoA hydro-lyase | H2O + Methacrylyl-CoA ⇌ (S)-3-Hydroxyisobutyryl-CoA | cytosol | 4.2.1.17 | sp_P94549_P94549 | -
(S)-3-Hydroxyhexadecanoyl-CoA:NAD+ oxidoreductase | NAD + (S)-3-Hydroxyhexadecanoyl-CoA ⇌ H+ + NADH + 3-Oxopalmitoyl-CoA | cytosol | 1.1.1.35 | sp_O32178_O32178 | -
(S)-3-Hydroxyhexadecanoyl-CoA hydro-lyase | (S)-3-Hydroxyhexadecanoyl-CoA ⇌ H2O + (2E)-Hexadecenoyl-CoA | cytosol | 4.2.1.74 | sp_O07533_O07533 or sp_P94549_P94549 or sp_O34893_O34893 | -
(S)-3-Hydroxydodecanoyl-CoA:NAD+ oxidoreductase | NAD + (S)-3-Hydroxydodecanoyl-CoA ⇌ H+ + NADH + 3-Oxododecanoyl-CoA | cytosol | 1.1.1.35 | sp_O32178_O32178 | -
(S)-Hydroxydecanoyl-CoA:NAD+ oxidoreductase | NAD + (S)-Hydroxydecanoyl-CoA ⇌ H+ + NADH + 3-Oxodecanoyl-CoA | cytosol | 1.1.1.35 | sp_O32178_O32178 | -
(S)-Hydroxydecanoyl-CoA hydro-lyase | (S)-Hydroxydecanoyl-CoA ⇌ H2O + (2E)-Decenoyl-CoA | cytosol | 4.2.1.74 | sp_O07533_O07533 or sp_P94549_P94549 or sp_O34893_O34893 | -
(S)-Hydroxyoctanoyl-CoA:NAD+ oxidoreductase | NAD + (S)-Hydroxyoctanoyl-CoA ⇌ H+ + NADH + 3-Oxooctanoyl-CoA | cytosol | 1.1.1.35 | sp_O32178_O32178 | -
(S)-Hydroxyoctanoyl-CoA hydro-lyase | (S)-Hydroxyoctanoyl-CoA ⇌ H2O + (2E)-Octenoyl-CoA | cytosol | 4.2.1.74 | sp_O07533_O07533 or sp_P94549_P94549 or sp_O34893_O34893 | -
(S)-Hydroxyhexanoyl-CoA:NAD+ oxidoreductase | NAD + (S)-Hydroxyhexanoyl-CoA ⇌ H+ + NADH + 3-Oxohexanoyl-CoA | cytosol | 1.1.1.35 | sp_O32178_O32178 | -
(S)-Hydroxyhexanoyl-CoA hydro-lyase | (S)-Hydroxyhexanoyl-CoA ⇌ H2O + (2E)-Hexenoyl-CoA | cytosol | 4.2.1.74 | sp_O07533_O07533 or sp_P94549_P94549 or sp_O34893_O34893 | -
3alpha,7alpha,24-trihydroxy-5beta-cholestanoyl-CoA:NAD+ oxidoreductase | NAD + 3alpha,7alpha,24-Trihydroxy-5beta-cholestanoyl-CoA ⇌ H+ + NADH + 3alpha,7alpha-Dihydroxy-5beta-24-oxocholestanoyl-CoA | cytosol | 1.1.1.35 | sp_O32178_O32178 | -
3alpha,7alpha,12alpha,24-tetrahydroxy-5beta-cholestanoyl-CoA:NAD+ oxidoreductase | NAD + 3alpha,7alpha,12alpha,24-Tetrahydroxy-5beta-cholestanoyl-CoA ⇌ H+ + NADH + 3alpha,7alpha,12alpha-Trihydroxy-5beta-24-oxocholestanoyl-CoA | cytosol | 1.1.1.35 | sp_O32178_O32178 | -
3alpha,7alpha,12alpha,24-tetrahydroxy-5beta-cholestanoyl-CoA:NAD+ oxidoreductase | NAD + (24R,25R)-3alpha,7alpha,12alpha,24-Tetrahydroxy-5beta-cholestan-26- oyl-CoA ⇌ H+ + NADH + 3alpha,7alpha,12alpha-Trihydroxy-5beta-24-oxocholestanoyl-CoA | cytosol | 1.1.1.35 | sp_O32178_O32178 | -
(3S)-3-Hydroxyacyl-CoA:NAD+ oxidoreductase | NAD + (Hydroxymethylphenyl)succinyl-CoA ⇌ H+ + NADH + Benzoylsuccinyl-CoA | cytosol | 1.1.1.35 | sp_O32178_O32178 | -
cis-2-Methyl-5-isopropylhexa-2,5-dienoyl-CoA hydro-lyase | H2O + cis-2-Methyl-5-isopropylhexa-2,5-dienoyl-CoA ⇌ 3-Hydroxy-2,6-dimethyl-5-methylene-heptanoyl-CoA | cytosol | 4.2.1.17 | sp_P94549_P94549 | -
trans-2-Methyl-5-isopropylhexa-2,5-dienoyl-CoA hydro-lyase | H2O + trans-2-Methyl-5-isopropylhexa-2,5-dienoyl-CoA ⇌ 3-Hydroxy-2,6-dimethyl-5-methylene-heptanoyl-CoA | cytosol | 4.2.1.17 | sp_P94549_P94549 | -
(S)-3-hydroxyacyl-CoA:NAD+ oxidoreductase | H+ + NADH + 3-Oxoadipyl-CoA → NAD + (3S)-3-Hydroxyadipyl-CoA | cytosol | 1.1.1.35 | sp_O32178_O32178 or sp_P45856_P45856 | -
(3S)-3-hydroxyacyl-CoA hydro-lyase | H2O + 5-Carboxy-2-pentenoyl-CoA ⇌ H+ + (3S)-3-Hydroxyadipyl-CoA | cytosol | 4.2.1.17 | sp_P94549_P94549 | -
(3S)-3-Hydroxyacyl-CoA:NAD+ oxidoreductase | NAD + (S)-3-Hydroxyacyl-CoA ⇌ H+ + NADH + 3-Oxoacyl-CoA | cytosol | 1.1.1.35 | sp_O32178_O32178 | -
(3S)-3-Hydroxyacyl-CoA hydro-lyase | (S)-3-Hydroxyacyl-CoA ⇌ H2O + trans-2-Enoyl-CoA | cytosol | 4.2.1.74 | sp_O07533_O07533 or sp_P94549_P94549 or sp_O34893_O34893 | -
(3R)-3-Hydroxyacyl-CoA hydro-lyase | (R)-3-Hydroxyacyl-CoA ⇌ H2O + cis-2,3-Dehydroacyl-CoA | cytosol | 4.2.1.17 | sp_P94549_P94549 | -
(S)-3-Hydroxytetradecanoyl-CoA:NAD+ oxidoreductase | H+ + NADH + 3-Oxotetradecanoyl-CoA → NAD + (S)-3-Hydroxytetradecanoyl-CoA | cytosol | 1.1.1.35 | sp_O32178_O32178 | -
(S)-3-Hydroxytetradecanoyl-CoA hydro-lyase | (S)-3-Hydroxytetradecanoyl-CoA ⇌ H2O + (2E)-Tetradecenoyl-CoA | cytosol | 4.2.1.74 | sp_O07533_O07533 or sp_P94549_P94549 or sp_O34893_O34893 | -
rxn07679 | 3-Hydroxy-OPC8-CoA ⇌ H2O + trans-2-Enoyl-OPC8-CoA | cytosol | 4.2.1.74 | sp_O07533_O07533 or sp_P94549_P94549 or sp_O34893_O34893 | -
rxn07680 | NAD + 3-Hydroxy-OPC8-CoA ⇌ H+ + NADH + 3-Oxo-OPC8-CoA | cytosol | 1.1.1.35 | sp_O32178_O32178 | -
rxn07683 | 3-Hydroxy-OPC6-CoA ⇌ H2O + trans-2-Enoyl-OPC6-CoA | cytosol | 4.2.1.74 | sp_O07533_O07533 or sp_P94549_P94549 or sp_O34893_O34893 | -
rxn07684 | NAD + 3-Hydroxy-OPC6-CoA ⇌ H+ + NADH + 3-Oxo-OPC6-CoA | cytosol | 1.1.1.35 | sp_O32178_O32178 | -
rxn07687 | 3-Hydroxy-OPC4-CoA ⇌ H2O + trans-2-Enoyl-OPC4-CoA | cytosol | 4.2.1.74 | sp_O07533_O07533 or sp_P94549_P94549 or sp_O34893_O34893 | -
rxn07688 | NAD + 3-Hydroxy-OPC4-CoA ⇌ H+ + NADH + 3-Oxo-OPC4-CoA | cytosol | 1.1.1.35 | sp_O32178_O32178 | -
3-hydroxy-5-methylhex-4-enoyl-CoA hydro-lyase | H2O + (2E)-5-Methylhexa-2,4-dienoyl-CoA ⇌ 3-Hydroxy-5-methylhex-4-enoyl-CoA | cytosol | 4.2.1.17 | sp_P94549_P94549 | -
3-hydroxy-5-methylhex-4-enoyl-CoA:NAD+ oxidoreductase | NAD + 3-Hydroxy-5-methylhex-4-enoyl-CoA ⇌ H+ + NADH + 5-Methyl-3-oxo-4-hexenoyl-CoA | cytosol | 1.1.1.35 | sp_O32178_O32178 | -
3-hydroxyacyl-CoA dehydratase (3-hydroxyoctadecanoyl-CoA) | (S)-3-Hydroxyoctadecanoyl-CoA ⇌ H2O + (2E)-Octadecenoyl-CoA | cytosol | 4.2.1.17 | sp_P94549_P94549 | -
3-hydroxyacyl-CoA dehydrogenase (3-oxooctadecanoyl-CoA) | NAD + (S)-3-Hydroxyoctadecanoyl-CoA → H+ + NADH + 3-Oxostearoyl-CoA | cytosol | 1.1.1.35 | sp_O32178_O32178 | -
Enoyl-CoA hydratase | H2O + H+ + Methacrylyl-CoA ⇌ 3-Hydroxyisobutyryl-CoA | cytosol | 4.2.1.17 | sp_P94549_P94549 | -
3-Hydroxy-2-methylpropanoate:NAD+ oxidoreductase | NAD + (2R)-3-hydroxy-2-methylpropanoate ⇌ H+ + NADH + (2S)-2-methyl-3-oxopropanoate | cytosol | 1.1.1.35 | sp_O32178_O32178 | -

Genes: sp_P80865_P80865, sp_P80886_P80886, sp_O32177_O32177, sp_P45855_P45855, sp_O07618_O07618, sp_O32178_O32178, sp_P94549_P94549, sp_O34893_O34893, sp_O07533_O07533, sp_P45856_P45856

Subsystem: adipate biosynthesis